Cardiolipin Biosynthesis CL(8:0/12:0/i-20:0/i-22:0) (SMP0227495)

Organism: Homo sapiens
Category: Metabolite Pathway / Metabolic

Description
Cardiolipin (CL) is an important component of the inner mitochondrial membrane where it constitutes about 20% of the total lipid composition. It is essential for the optimal function of numerous enzymes that are involved in mitochondrial energy metabolism (Wikipedia). Cardiolipin biosynthesis occurs mainly in the mitochondria, but there also exists an alternative synthesis route for CDP-diacylglycerol that takes place in the endoplasmic reticulum. This second route may supplement this pathway. All membrane-localized enzymes are coloured dark green in the image. First, dihydroxyacetone phosphate (or glycerone phosphate) from glycolysis is used by the cytosolic enzyme glycerol-3-phosphate dehydrogenase [NAD(+)] to synthesize sn-glycerol 3-phosphate. Second, the mitochondrial outer membrane enzyme glycerol-3-phosphate acyltransferase esterifies an acyl-group to the sn-1 position of sn-glycerol 3-phosphate to form 1-acyl-sn-glycerol 3-phosphate (lysophosphatidic acid or LPA). Third, the enzyme 1-acyl-sn-glycerol-3-phosphate acyltransferase converts LPA into phosphatidic acid (PA or 1,2-diacyl-sn-glycerol 3-phosphate) by esterifying an acyl-group to the sn-2 position of the glycerol backbone. PA is then transferred to the inner mitochondrial membrane to continue cardiolipin synthesis. Fourth, magnesium-dependent phosphatidate cytidylyltransferase catalyzes the conversion of PA into CDP-diacylglycerol. Fifth, CDP-diacylglycerol--glycerol-3-phosphate 3-phosphatidyltransferase synthesizes phosphatidylglycerophosphate (PGP). Sixth, phosphatidylglycerophosphatase and protein-tyrosine phosphatase dephosphorylates PGP to form phosphatidylglycerol (PG). Last, cardiolipin synthase catalyzes the synthesis of cardiolipin by transferring a phosphatidyl group from a second CDP-diacylglycerol to PG. It requires a divalent metal cation cofactor.

Reactions among these elements
1. Dihydroxyacetone phosphate + NADH => Glycerol 3-phosphate + NAD; catalyst: Glycerol-3-phosphate dehydrogenase [NAD(+)], cytoplasmic (GPD1)
2. Octanoyl-CoA + Glycerol 3-phosphate => Coenzyme A + LysoPA(8:0/0:0); catalyst: Glycerol-3-phosphate acyltransferase (GPAM)
3. LysoPA(8:0/0:0) + Lauroyl-CoA => Coenzyme A + PA(8:0/12:0); catalyst: 1-Acyl-sn-glycerol-3-phosphate acyltransferase epsilon

Proteins
Glycerol-3-phosphate dehydrogenase [NAD(+)], cytoplasmic (GPD1, P21695); 1-Acyl-sn-glycerol-3-phosphate acyltransferase epsilon (AGPAT5, Q9NUQ2); Phosphatidate cytidylyltransferase 2 (CDS2, O95674); CDP-diacylglycerol--glycerol-3-phosphate 3-phosphatidyltransferase, mitochondrial (PGS1, Q32NB8); Phosphatidylglycerophosphatase and protein-tyrosine phosphatase 1 (PTPMT1, Q8WUK0); Cardiolipin synthase (CRLS1, Q9UJA2); Glycerol-3-phosphate acyltransferase

Genes in the diagram
GPAM

Metabolites
CDP-DG(i-20:0/i-22:0); Coenzyme A; Cytidine monophosphate; Cytidine triphosphate; Dihydroxyacetone phosphate; Glycerol 3-phosphate; Hydrogen Ion; Lauroyl-CoA; LysoPA(8:0/0:0); NAD; NADH; Octanoyl-CoA; PA(8:0/12:0); PG(16:0/16:0); Phosphate; Pyrophosphate; Water

References
PMID 16678169, PMID 21173190, PMID 22409430, PMID 16460752, PMID 24549054, PMID 7772607, PMID 14702039, PMID 17974005